One subsystem of 2702.516 (emmamglass/bacterialvaginosis_interactions), a genome-scale metabolic model of Gardnerella vaginalis: 63 reactions and 52 genes.
The model file names no subsystems; reactions are grouped by the subsystem or pathway that their identifiers have in BiGG, VMH, KEGG or MetaCyc, so a group may be only a fragment of its pathway.
The model names genes by KEGG entries, such as gva:HMPREF0424_0177. These are probably homologs, not this organism's own genes.

1. 2'-Deoxyguanosine 5'-diphosphate:oxidized-thioredoxin, EC 1.17.4.1
   GDP + trdrd <=> dGDP + H2O + trdox  (cytosol)
   Genes: gva:HMPREF0424_0177 or kcr:Kcr_0134 or gvg:HMPREF0421_21333

2. Dgmp Phosphotransferase, EC 2.7.4.12, 2.7.4.8
   ATP + H+ + dGMP <=> ADP + dGDP  (cytosol)
   Genes: gva:HMPREF0424_0915

3. dATP:pyruvate O2-phosphotransferase, EC 2.7.1.40
   Phosphoenolpyruvate + H+ + dGDP <=> Pyruvate + dGTP  (cytosol)
   Genes: gva:HMPREF0424_0607

4. GTP:pyruvate 2-O-phosphotransferase, EC 2.7.1.40
   GDP + Phosphoenolpyruvate + H+ <=> Pyruvate + GTP  (cytosol)
   Genes: gva:HMPREF0424_0607

5. dATP:pyruvate 2-O-phosphotransferase, EC 2.7.1.40
   Phosphoenolpyruvate + H+ + dADP <=> dATP + Pyruvate  (cytosol)
   Genes: gva:HMPREF0424_0607

6. 2'-Deoxyguanosine 5'-triphosphate diphosphohydrolase, EC 3.6.1.-, 3.6.1.19
   dGTP + H2O => PPi + 2 H+ + dGMP  (cytosol)
   Genes: gva:HMPREF0424_0340 or cst:CLOST_0588

7. 2'-Deoxyguanosine 5'-monophosphate phosphohydrolase, EC 3.1.3.5
   dGMP + H2O => Deoxyguanosine + Phosphate  (cytosol)
   Genes: bana:BARAN1_0251

8. dGTP triphosphohydrolase, EC 3.1.5.1
   H2O + dGTP <=> Triphosphate + Deoxyguanosine + H+  (cytosol)
   Genes: gva:HMPREF0424_1051

9. 2'-Deoxyadenosine 5'-diphosphate:oxidized-thioredoxin, EC 1.17.4.1
   ADP + trdrd <=> dADP + H2O + trdox  (cytosol)
   Genes: gva:HMPREF0424_0177 or kcr:Kcr_0134 or gvg:HMPREF0421_21333

10. Atp:Damp Phosphotransferase, EC 2.7.4.11, 2.7.4.3
   ATP + H+ + dAMP <=> ADP + dADP  (cytosol)
   Genes: gva:HMPREF0424_0272

11. Sulfate Adenylyltransferase, EC 2.7.7.4
   APS + PPi => Sulfate + ATP  (cytosol)
   Genes: abq:ABAZ39_06030 or gak:X907_0578 or rpe:RPE_1761 or azt:TSH58p_03810 or pmob:HG718_01310

12. Adenylylsulfate Kinase, EC 2.7.1.25
   ATP + APS <=> 3-phosphoadenylylsulfate + ADP + H+  (cytosol)
   Genes: abq:ABAZ39_06030 or gak:X907_0578 or rpe:RPE_1761 or azt:TSH58p_03810 or pmob:HG718_01310

13. Allantoinase, EC 3.5.2.5
   (S)-(+)-allantoin + H2O => Allantoate + H+  (cytosol)
   Genes: gva:HMPREF0424_0775

14. Allantoate deiminase, EC 3.5.3.9
   H2O + 2 H+ + Allantoate <=> Ureidoglycine + CO2 + NH3  (cytosol)
   Genes: gva:HMPREF0424_0773

15. APS:ATP adenylyltransferase, EC 2.7.7.53
   ATP + APS => AppppA + Sulfate + H+  (cytosol)
   Genes: noy:EXE57_16890

16. P1,P4-Bis(5'-Adenosyl)-Tetraphosphate Adenylohydrolase, EC 3.6.1.17, 3.6.1.61
   H2O + AppppA <=> ATP + AMP + H+  (cytosol)
   Genes: pas:Pars_2202

17. ADP:ATP adenylyltransferase, EC 2.7.7.53
   ATP + ADP => Phosphate + H+ + AppppA  (cytosol)
   Genes: noy:EXE57_16890

18. 5'-Nucleotidase, EC 3.1.3.5
   H2O + AMP => Adenosine + Phosphate  (cytosol)
   Genes: bana:BARAN1_0251

19. N-Ribosyladenine Ribohydrolase, EC 3.2.2.1, 3.2.2.7
   H2O + Adenosine <=> Adenine + beta-D-Ribofuranose  (cytosol)
   Genes: gvg:HMPREF0421_21146

20. ADENPRIBOSYLTRAN-RXN, EC 2.4.2.7, 2.4.2.8
   Adenine + PRPP => PPi + AMP + H+  (cytosol)
   Genes: gva:HMPREF0424_1133 or gva:HMPREF0424_0834 or syf:Synpcc7942_2454

21. Amp Phosphoribohydrolase, EC 3.2.2.4
   H2O + AMP <=> alpha-D-Ribose 5-phosphate + Adenine  (cytosol)
   Genes: xpo:XPG1_2741

22. Inosinase, EC 3.2.2.1, 3.2.2.2
   H2O + Inosine <=> HYXN + beta-D-Ribofuranose  (cytosol)
   Genes: gvg:HMPREF0421_21146

23. Hypoxanthine Phosphoribosyltransferase, EC 2.4.2.8
   HYXN + PRPP => PPi + H+ + IMP  (cytosol)
   Genes: gva:HMPREF0424_1133

24. 5'-AMP nucleotidase, EC 3.1.3.5, 3.1.3.99
   IMP + H2O <=> Inosine + Phosphate  (cytosol)
   Genes: bana:BARAN1_0251

25. ADENYLOSUCCINATE-SYNTHASE-RXN, EC 6.3.4.4
   GTP + L-Aspartate + IMP => Adenylosuccinate + Phosphate + GDP + 2 H+  (cytosol)
   Genes: gva:HMPREF0424_0115

26. 6-N-(1,2-dicarboxyethyl)AMP AMP-lyase, EC 4.3.2.2
   Adenylosuccinate <=> AMP + Fumarate  (cytosol)
   Genes: gva:HMPREF0424_0707

27. 6-N-(1,2-Dicarboxyethyl)Amp Amp-Lyase, EC 4.3.2.2
   SAICAR <=> Fumarate + AICAR  (cytosol)
   Genes: gva:HMPREF0424_0707

28. 10-Formyltetrahydrofolate:5'-phosphoribosyl-5-amino-4-, EC 2.1.2.3
   AICAR + 10-Formyltetrahydrofolate <=> FAICAR + Tetrahydrofolate  (cytosol)
   Genes: gva:HMPREF0424_0832

29. Phosphoribosylglycinamide Formyltransferase, EC 2.1.2.2
   10-Formyltetrahydrofolate + GAR <=> H+ + Tetrahydrofolate + N-Formyl-GAR  (cytosol)
   Genes: gva:HMPREF0424_1029

30. Phosphoribosylformylglycinamidine Synthase, EC 6.3.5.3
   H2O + ATP + L-Glutamine + N-Formyl-GAR => ADP + Phosphate + L-Glutamate + H+ + 5'-Phosphoribosylformylglycinamidine  (cytosol)
   Genes: gva:HMPREF0424_1031

31. Phosphoribosylformylglycinamidine Cyclo-Ligase, EC 6.3.3.1
   5'-Phosphoribosylformylglycinamidine + ATP <=> ADP + AIR + Phosphate + H+  (cytosol)
   Genes: erm:EYR00_11420 or gva:HMPREF0424_1033

32. 5-Amino-1-(5-Phospho-D-Ribosyl)Imidazole:Carbon-Dioxide Ligase (Adp-Forming), EC 6.3.4.18
   ATP + H2CO3 + AIR => 5-phosphoribosyl-5-carboxyaminoimidazole + ADP + Phosphate + 2 H+  (cytosol)
   Genes: gva:HMPREF0424_1039

33. IMP 1,2-hydrolase (decyclizing), EC 2.1.2.3, 3.5.4.10
   FAICAR => H2O + IMP  (cytosol)
   Genes: gva:HMPREF0424_0832

34. IMP dehydrogenase, EC 1.1.1.205
   H2O + NAD + IMP <=> NADH + H+ + XMP  (cytosol)
   Genes: gva:HMPREF0424_0814 or gva:HMPREF0424_1082

35. Xanthosine 5'-Phosphate Phosphohydrolase, EC 3.1.3.5
   XMP + H2O => Xanthosine + Phosphate  (cytosol)
   Genes: bana:BARAN1_0251

36. RXN0-363, EC 3.2.2.1, 3.2.2.8
   H2O + Xanthosine <=> D-Ribose + XAN  (cytosol)
   Genes: gvg:HMPREF0421_21146

37. Xmp:Pyrophosphate Phosphoribosyltransferase, EC 2.4.2.22, 2.4.2.8
   XAN + PRPP => PPi + H+ + XMP  (cytosol)
   Genes: gva:HMPREF0424_1133 or gva:HMPREF0424_0364

38. Gmp Synthetase, EC 6.3.4.1, 6.3.5.2
   ATP + NH3 + XMP => PPi + AMP + 3 H+ + GMP  (cytosol)
   Genes: gva:HMPREF0424_0626

39. 5'-AMP nucleotidase, EC 3.1.3.5
   GMP + H2O <=> Guanosine + Phosphate  (cytosol)
   Genes: bana:BARAN1_0251

40. Guanosine ribohydrolase, EC 3.2.2.1
   H2O + Guanosine <=> Guanine + beta-D-Ribofuranose  (cytosol)
   Genes: gvg:HMPREF0421_21146

41. Diphosphate 5-Phospho-Alpha-D-Ribosyltransferase, EC 2.4.2.22, 2.4.2.7, 2.4.2.8
   Guanine + PRPP => PPi + H+ + GMP  (cytosol)
   Genes: gva:HMPREF0424_1133 or gva:HMPREF0424_0834 or syf:Synpcc7942_2454 or gva:HMPREF0424_0364

42. Guanylate Kinase, EC 2.7.4.8
   ATP + H+ + GMP <=> ADP + GDP  (cytosol)
   Genes: gva:HMPREF0424_0915

43. Guanine Deaminase, EC 3.5.4.3
   H2O + H+ + Guanine => NH3 + XAN  (cytosol)
   Genes: rru:Rru_A0650

44. GMP synthase, EC 6.3.5.2
   H2O + ATP + L-Glutamine + XMP => PPi + AMP + L-Glutamate + 3 H+ + GMP  (cytosol)
   Genes: gva:HMPREF0424_0626

45. 2'-Deoxyadenosine 5'-monophosphate phosphohydrolase, EC 3.1.3.5
   dAMP + H2O => Deoxyadenosine + Phosphate  (cytosol)
   Genes: bana:BARAN1_0251

46. 2'-Deoxyinosine-5'-triphosphate pyrophosphohydrolase, EC 3.6.1.-, 3.6.1.19
   dITP + H2O => dIMP + PPi + 2 H+  (cytosol)
   Genes: gva:HMPREF0424_0340 or cst:CLOST_0588

47. GTP diphosphohydrolase (diphosphate-forming), EC 3.6.1.19, 3.6.1.8
   H2O + GTP => PPi + 2 H+ + GMP  (cytosol)
   Genes: gva:HMPREF0424_0340 or cst:CLOST_0588

48. Inosine 5'-triphosphate pyrophosphohydrolase, EC 3.6.1.-, 3.6.1.19, 3.6.1.8
   ITP + H2O => PPi + 2 H+ + IMP  (cytosol)
   Genes: gva:HMPREF0424_0340 or cst:CLOST_0588

49. Adenylate Cyclase, Nucleus, EC 4.6.1.1
   ATP => cAMP + PPi + H+  (cytosol)
   Genes: aba:Acid345_2395 or arp:NIES39_A07050 or ter:Tery_3412 or lfs:HFV01_24045

50. Guanylate Cyclase, Nucleus, EC 4.6.1.1, 4.6.1.2
   GTP => cGMP + PPi + H+  (cytosol)
   Genes: aba:Acid345_2395 or arp:NIES39_A07050 or ter:Tery_3412 or lfs:HFV01_24045

51. P1,P4-Bis(5'-nucleosyl)-tetraphosphate nucleotidohydrolase, EC 3.6.1.17
   XppppX + H2O => H+ + XMP + XTP  (cytosol)
   Genes: pas:Pars_2202

52. XTP pyrophosphohydrolase, EC 3.6.1.-, 3.6.1.19, 3.6.1.66
   XTP + H2O => PPi + 2 H+ + XMP  (cytosol)
   Genes: gva:HMPREF0424_0340 or cst:CLOST_0588

53. Bis(5'-Nucleosyl)-Tetraphosphatase (Asymmetrical), EC 3.6.1.17
   GppppG + H2O => GTP + H+ + GMP  (cytosol)
   Genes: pas:Pars_2202

54. Glutamine Ribosylpyrophosphate 5-Phosphate Amidotransferase, EC 2.4.2.14
   H2O + L-Glutamine + PRPP => 5-Phosphoribosylamine + PPi + L-Glutamate + H+  (cytosol)
   Genes: gva:HMPREF0424_1032

55. Phosphoribosylglycinamide Synthetase, EC 6.3.4.13
   ATP + Glycine + 5-Phosphoribosylamine => ADP + Phosphate + H+ + GAR  (cytosol)
   Genes: gva:HMPREF0424_1034

56. Adenylokinase, EC 2.7.4.3
   ATP + AMP + H+ <=> 2 ADP  (cytosol)
   Genes: gva:HMPREF0424_0272

57. Phosphoribosylaminoimidazole-Succinocarboxamide Synthetase, EC 6.3.2.6
   5'-Phosphoribosyl-4-carboxy-5-aminoimidazole + ATP + L-Aspartate => SAICAR + ADP + Phosphate + 2 H+  (cytosol)
   Genes: gva:HMPREF0424_1030

58. 3.6.4.9-RXN, EC 3.6.1.15, 3.6.1.3, 3.6.1.5
   H2O + ATP => ADP + Phosphate + H+  (cytosol)
   Genes: opr:Ocepr_0567 or cmq:B840_02390 or cki:Calkr_2296 or sta:STHERM_c14920

59. Gtp Diphosphokinase, EC 2.7.6.5
   ATP + GTP <=> Guanosine 5'-triphosphate,3'-diphosphate + AMP + 2 H+  (cytosol)
   Genes: gva:HMPREF0424_1091 or gva:HMPREF0424_0704

60. Guanosine-5'-Triphosphate,3'-Diphosphate Pyrophosphatase, EC 3.6.1.11, 3.6.1.40
   H2O + Guanosine 5'-triphosphate,3'-diphosphate => Guanosine 3',5'-bis(diphosphate) + Phosphate + H+  (cytosol)
   Genes: gva:HMPREF0424_0667

61. Guanosine-3',5'-bis(diphosphate) 3'-pyrophosphohydrolase, EC 3.1.7.2
   H2O + Guanosine 3',5'-bis(diphosphate) => PPi + GDP  (cytosol)
   Genes: gva:HMPREF0424_0704

62. 1-(5'-Phosphoribosyl)-5-Amino-4-Imidazolecarboxamide:Pyrophosphate Phosphoribosyltransferase, EC 2.4.2.7
   5-Amino-4-imidazolecarboxyamide + PRPP => AICAR + PPi + H+  (cytosol)
   Genes: gva:HMPREF0424_0834 or syf:Synpcc7942_2454

63. 5-carboxyamino-1-(5-phospho-D-ribosyl)imidazole carboxymutase, EC 5.4.99.18
   5'-Phosphoribosyl-4-carboxy-5-aminoimidazole => H+ + 5-phosphoribosyl-5-carboxyaminoimidazole  (cytosol)
   Genes: gva:HMPREF0424_1038

Subsystem: Purine metabolism